all_models_refined (auz107/DS_Lab): Transport, Mitochondrial
Organism: Mus musculus
190 reactions and 30 genes.

- 10-formyltetrahydrofolate-[Glu](5) [mitochondrion] => 10-formyltetrahydrofolate-[Glu](5) [cytosol]. 5-glutamyl-10FTHF transport, mitochondrial, no gene assigned.
- 10-formyltetrahydrofolate-[Glu](6) [mitochondrion] => 10-formyltetrahydrofolate-[Glu](6) [cytosol]. 6-glutamyl-10FTHF transport, mitochondrial, no gene assigned.
- 10-formyltetrahydrofolate-[Glu](7) [mitochondrion] => 10-formyltetrahydrofolate-[Glu](7) [cytosol]. 7-glutamyl-10FTHF transport, mitochondrial, no gene assigned.
- 10-Formyltetrahydrofolate [cytosol] <=> 10-Formyltetrahydrofolate [mitochondrion]. 10-Formyltetrahydrofolate mitochondrial transport via diffusion, no gene assigned.
- 11docrtsl c [cytosol] <=> 11docrtsl c [mitochondrion]. 11-deoxycortisol intracellular transport, no gene assigned.
- 11-Deoxycorticosterone [cytosol] <=> 11-Deoxycorticosterone [mitochondrion]. 11-deoxycorticosterone intracellular transport, no gene assigned.
- 24R,25-Dihyoxyvitamin D2 [mitochondrion] => 24R,25-Dihyoxyvitamin D2 [cytosol]. 24_COMMA_25DHVITD2tm, no gene assigned.
- 24R,25-Dihydroxyvitamin D3 [mitochondrion] => 24R,25-Dihydroxyvitamin D3 [cytosol]. 24_COMMA_25DHVITD3tm, no gene assigned.
- L-3-Amino-isobutanoate [mitochondrion] => L-3-Amino-isobutanoate [cytosol]. 3-amino-isobutyrate transport, mitochondrial, no gene assigned.
- 3-Methyl-2-oxobutanoate [cytosol] + H+ [cytosol] => 3-Methyl-2-oxobutanoate [mitochondrion] + H+ [mitochondrion]. 3-methyl-2-oxobutanoate mitochondrial transport via proton symport, no gene assigned.
- (S)-3-Methyl-2-oxopentanoate [cytosol] + H+ [cytosol] => (S)-3-Methyl-2-oxopentanoate [mitochondrion] + H+ [mitochondrion]. 3-Methyl-2-oxopentanoate mitochondrial transport via proton symport, no gene assigned.
- 4-Aminobutanoate [cytosol] <=> 4-Aminobutanoate [mitochondrion]. 4 aminobutanoate mitochondrial transport via diffusion, no gene assigned.
- 4-Methyl-2-oxopentanoate [cytosol] + H+ [cytosol] => 4-Methyl-2-oxopentanoate [mitochondrion] + H+ [mitochondrion]. 4-methyl-2-oxopentanoate mitochondrial transport  via proton symport, no gene assigned.
- 4-Methylpentanal [cytosol] <=> 4-Methylpentanal [mitochondrion]. 4-methylpentanal transport (mitochondria), no gene assigned.
- Pentaglutamyl folate (THF) [mitochondrion] => Pentaglutamyl folate (THF) [cytosol]. 5-glutamyl-THF transport,m mitochondrial, no gene assigned.
- Haxglutamyl folate (DHF) [mitochondrion] => Haxglutamyl folate (DHF) [cytosol]. 6-glutamyl-DHF transport,m mitochondrial, no gene assigned.
- Hexaglutamyl folate (THF) [mitochondrion] => Hexaglutamyl folate (THF) [cytosol]. 6-glutamyl-THF transport,m mitochondrial, no gene assigned.
- Heptaglutamyl folate (DHF) [mitochondrion] => Heptaglutamyl folate (DHF) [cytosol]. 7-glutamyl-DHF transport,m mitochondrial, no gene assigned.
- Heptaglutamyl folate (THF) [mitochondrion] => Heptaglutamyl folate (THF) [cytosol]. 7-glutamyl-THF transport,m mitochondrial, no gene assigned.
- Aminoacetone [mitochondrion] => Aminoacetone [cytosol]. Aminoacetone transport (mitochondrial), no gene assigned.
- Acetoacetate [cytosol] + H+ [cytosol] <=> Acetoacetate [mitochondrion] + H+ [mitochondrion]. Acetoacetate mitochondrial transport via H+ symport, encoded by Slc16a1.
- Acetaldehyde [mitochondrion] <=> Acetaldehyde [cytosol]. Acetaldehyde mitochondrial diffusion, no gene assigned.
- Acetone [cytosol] + H+ [cytosol] <=> Acetone [mitochondrion] + H+ [mitochondrion]. Acetone mitochondrial transport via proton symport, encoded by Slc16a1.
- O Acetylcarnitine C9H17NO4 [cytosol] => O Acetylcarnitine C9H17NO4 [mitochondrion]. O acetylcarnintine transport into mitochondria via diffusion, encoded by Slc25a20.
- Acetate [cytosol] + H+ [cytosol] <=> Acetate [mitochondrion] + H+ [mitochondrion]. Acetate mitochondrial transport via proton symport, no gene assigned.
- Adenosine [cytosol] <=> Adenosine [mitochondrion]. Equilibrative nucleoside transporter, mitochondrial, encoded by Slc29a1.
- Aldstrn c [cytosol] <=> Aldstrn c [mitochondrion]. Aldosterone intracellular transport, no gene assigned.
- S-Adenosyl-L-methionine [cytosol] + S-Adenosyl-L-homocysteine [mitochondrion] <=> S-Adenosyl-L-homocysteine [cytosol] + S-Adenosyl-L-methionine [mitochondrion]. S-Adenosyl-L-methionine reversible transport, mitochondrial, encoded by (Slc25a26) or (Slc25a26) or (Slc25a26).
- L-Arginine [cytosol] + H+ [mitochondrion] <=> H+ [cytosol] + L-Arginine [mitochondrion]. Arginine mitochondrial transport via ornithine carrier, encoded by (Slc25a2) or (Slc25a15).
- L-Asparagine [cytosol] => L-Asparagine [mitochondrion]. L-asparagine transport, mitochondrial, no gene assigned.
- ADP C10H12N5O10P2 [cytosol] + ATP C10H12N5O13P3 [mitochondrion] => ATP C10H12N5O13P3 [cytosol] + ADP C10H12N5O10P2 [mitochondrion]. ADP/ATP transporter, mitochondrial (EC 2.7.4.6), encoded by (Slc25a4) or (Slc25a5) or (Gm5560).
- ala__B [cytosol] <=> ala__B [mitochondrion]. Beta-alanine transport, mitochondria, no gene assigned.
- (R)-3-Hydroxybutanoate [cytosol] + H+ [cytosol] <=> (R)-3-Hydroxybutanoate [mitochondrion] + H+ [mitochondrion]. (R)-3-Hydroxybutanoate mitochondrial transport via H+ symport, no gene assigned.
- Biotin [cytosol] + H+ [cytosol] <=> Biotin [mitochondrion] + H+ [mitochondrion]. Biotin reversible transport via proton symport, mitochondria, encoded by Slc16a1.
- Butyrate (n-C4:0) [cytosol] + H+ [cytosol] <=> Butyrate (n-C4:0) [mitochondrion] + H+ [mitochondrion]. Butyrate mitochondrial transport via proton symport, reversible, encoded by Slc16a1.
- Cob II alamin C62H88CoN13O14P [cytosol] => Cob II alamin C62H88CoN13O14P [mitochondrion]. Cob(II)alamine transport, mitochondrial, encoded by Mmaa.
- Calcitroic acid (D3) [mitochondrion] => Calcitroic acid (D3) [cytosol]. Calcitroic acid transport from mitochondria, no gene assigned.
- CDP diacylglycerol (homo sapiens) [cytosol] <=> CDP diacylglycerol (homo sapiens) [mitochondrion]. Intracellular transport, no gene assigned.
- Choline C5H14NO [cytosol] <=> Choline C5H14NO [mitochondrion]. Choline transport via diffusion (cytosol to mitochondria), no gene assigned.
- Chsterol c [lysosome] <=> Chsterol c [mitochondrion]. Cholesterol intracellular transport, encoded by Stard3.
- Chsterol c [endoplasmic reticulum] <=> Chsterol c [mitochondrion]. Cholesterol intracellular transport, no gene assigned.
- Chsterol c [cytosol] <=> Chsterol c [mitochondrion]. Cholesterol intracellular transport, no gene assigned.
- Citrate [cytosol] + Phosphoenolpyruvate [mitochondrion] <=> Phosphoenolpyruvate [cytosol] + Citrate [mitochondrion]. Citrate transport  mitochondrial, encoded by Slc25a1.
- Citrate [cytosol] + L-Malate [mitochondrion] <=> L-Malate [cytosol] + Citrate [mitochondrion]. Citrate transport  mitochondrial, encoded by Slc25a1.
- L-Malate [cytosol] + 2-Oxoglutarate [mitochondrion] <=> 2-Oxoglutarate [cytosol] + L-Malate [mitochondrion]. Dicarboxylate/tricarboxylate carrier (mal:akg), mitochondrial, encoded by Slc25a11.
- L-Malate [cytosol] + Sulfite [mitochondrion] <=> Sulfite [cytosol] + L-Malate [mitochondrion]. Malate:sulfite antiport, mitochondrial, encoded by Slc25a10.
- L-Malate [cytosol] + Sulfate [mitochondrion] <=> Sulfate [cytosol] + L-Malate [mitochondrion]. Malate:sulfate antiport, mitochondrial, encoded by Slc25a10.
- L-Malate [cytosol] + Thiosulfate [mitochondrion] <=> Thiosulfate [cytosol] + L-Malate [mitochondrion]. Malate:thiosulfate antiport, mitochondrial, encoded by Slc25a10.
- L-Malate [cytosol] + Phosphate [mitochondrion] <=> Phosphate [cytosol] + L-Malate [mitochondrion]. Malate transport  mitochondrial, encoded by Slc25a10.
- Fumarate [cytosol] + Thiosulfate [mitochondrion] <=> Thiosulfate [cytosol] + Fumarate [mitochondrion]. Fumarate:thiosulfate antiport, mitochondrial, encoded by Slc25a10.
- Fumarate [cytosol] + Sulfite [mitochondrion] <=> Sulfite [cytosol] + Fumarate [mitochondrion]. Fumarate:sulfite antiport, mitochondrial, encoded by Slc25a10.
- Fumarate [cytosol] + Sulfate [mitochondrion] <=> Sulfate [cytosol] + Fumarate [mitochondrion]. Fumarate:sulfate antiport, mitochondrial, encoded by Slc25a10.
- Fumarate [cytosol] + Phosphate [mitochondrion] <=> Phosphate [cytosol] + Fumarate [mitochondrion]. Fumarate transport, mitochondrial, encoded by Slc25a10.
- CO2 [cytosol] <=> CO2 [mitochondrion]. CO2 transport  diffusion   mitochondrial, no gene assigned.
- CoA [cytosol] <=> CoA [mitochondrion]. COAtm, encoded by Slc25a16.
- L-Carnitine [mitochondrion] => L-Carnitine [cytosol]. L carnitine transport out of mitochondria via diffusion, encoded by Slc25a20.
- Crtsl c [cytosol] <=> Crtsl c [mitochondrion]. Cortisol intracellular transport, no gene assigned.
- Corticosterone [cytosol] <=> Corticosterone [mitochondrion]. Corticosterone intracellular transport, no gene assigned.
- Hydrogen cyanide [cytosol] <=> Hydrogen cyanide [mitochondrion]. Cyanide transport via diffusion (mitochondrial), no gene assigned.
- Cytidine [cytosol] <=> Cytidine [mitochondrion]. Cytidine facilated transport in mitochondria, encoded by Slc29a1.
- H+ [cytosol] + D-Lactate [cytosol] <=> H+ [mitochondrion] + D-Lactate [mitochondrion]. D__LACtm, encoded by Slc16a1.
- All trans Decaprenyl diphosphate [cytosol] <=> All trans Decaprenyl diphosphate [mitochondrion]. Lipid, flip-flop intracellular transport, no gene assigned.
- Deoxyguanosine [cytosol] <=> Deoxyguanosine [mitochondrion]. Deoyguanosine transport in mitochondria, no gene assigned.
- 7,8-Dihydrofolate [cytosol] <=> 7,8-Dihydrofolate [mitochondrion]. Dihydrofolate reversible mitochondrial transport, no gene assigned.
- N,N-Dimethylglycine [cytosol] <=> N,N-Dimethylglycine [mitochondrion]. Dimethylglycine transport via diffusion (cytosol to mitochondria), no gene assigned.
- DATP C10H12N5O12P3 [cytosol] + ADP C10H12N5O10P2 [mitochondrion] => ADP C10H12N5O10P2 [cytosol] + DATP C10H12N5O12P3 [mitochondrion]. DATP transport via ADP antiport, encoded by Slc25a19.
- DATP C10H12N5O12P3 [cytosol] + ATP C10H12N5O13P3 [mitochondrion] => ATP C10H12N5O13P3 [cytosol] + DATP C10H12N5O12P3 [mitochondrion]. DATP transport via ATP antiport, encoded by Slc25a19.
- DUTP C9H11N2O14P3 [cytosol] + ADP C10H12N5O10P2 [mitochondrion] => ADP C10H12N5O10P2 [cytosol] + DUTP C9H11N2O14P3 [mitochondrion]. DUTP transport via ADP antiport, encoded by Slc25a19.
- DUTP C9H11N2O14P3 [cytosol] + ATP C10H12N5O13P3 [mitochondrion] => ATP C10H12N5O13P3 [cytosol] + DUTP C9H11N2O14P3 [mitochondrion]. DUTP transport via ATP antiport, encoded by Slc25a19.
- DTTP C10H13N2O14P3 [cytosol] + ATP C10H12N5O13P3 [mitochondrion] => ATP C10H12N5O13P3 [cytosol] + DTTP C10H13N2O14P3 [mitochondrion]. DTTP transport via ATP antiport, encoded by Slc25a19.
- DTTP C10H13N2O14P3 [cytosol] + ADP C10H12N5O10P2 [mitochondrion] => ADP C10H12N5O10P2 [cytosol] + DTTP C10H13N2O14P3 [mitochondrion]. DTTP transport via ADP antiport, encoded by Slc25a19.
- DCTP C9H12N3O13P3 [cytosol] + ADP C10H12N5O10P2 [mitochondrion] => ADP C10H12N5O10P2 [cytosol] + DCTP C9H12N3O13P3 [mitochondrion]. DCTP transport via ADP antiport, encoded by Slc25a19.
- DCTP C9H12N3O13P3 [cytosol] + ATP C10H12N5O13P3 [mitochondrion] => ATP C10H12N5O13P3 [cytosol] + DCTP C9H12N3O13P3 [mitochondrion]. DCTP transport via ATP antiport, encoded by Slc25a19.
- DGTP C10H12N5O13P3 [cytosol] + ATP C10H12N5O13P3 [mitochondrion] => ATP C10H12N5O13P3 [cytosol] + DGTP C10H12N5O13P3 [mitochondrion]. DGTP transport via ATP antiport, encoded by Slc25a19.
- DGTP C10H12N5O13P3 [cytosol] + ADP C10H12N5O10P2 [mitochondrion] => ADP C10H12N5O10P2 [cytosol] + DGTP C10H12N5O13P3 [mitochondrion]. DGTP transport via ADP antiport, encoded by Slc25a19.
- Formaldehyde [mitochondrion] <=> Formaldehyde [cytosol]. Formaldehyde transport via diffusion (mitochondrial), no gene assigned.
- Fe2+ [cytosol] + H+ [cytosol] => Fe2+ [mitochondrion] + H+ [mitochondrion]. Iron (II) transport, no gene assigned.
- Formate [mitochondrion] <=> Formate [cytosol]. FORt2m, no gene assigned.
- L-Glutamine [cytosol] => L-Glutamine [mitochondrion]. L-glutamine transport via electroneutral transporter, no gene assigned.
- L-Glutamate [cytosol] + H+ [cytosol] <=> L-Glutamate [mitochondrion] + H+ [mitochondrion]. Amino acid transporter (glu-L), mitochondrial, encoded by (Slc25a18) or (Slc25a12) or (Slc25a22) or (Slc25a13).
- L-Glutamate [cytosol] + H+ [cytosol] + L-Aspartate [mitochondrion] <=> L-Aspartate [cytosol] + L-Glutamate [mitochondrion] + H+ [mitochondrion]. Aspartate-glutamate mitochondrial shuttle, encoded by (Slc25a12) or (Slc25a13).
- L-Aspartate [cytosol] + 3-Sulfino-L-alanine [mitochondrion] <=> 3-Sulfino-L-alanine [cytosol] + L-Aspartate [mitochondrion]. Cysteinesulfinate-aspartate mitochondrial shuttle, encoded by (Slc25a13) or (Slc25a12).
- Glyoxylate [cytosol] <=> Glyoxylate [mitochondrion]. Glyoxylate transport, mitochondrial, no gene assigned.
- Glycine betaine [mitochondrion] <=> Glycine betaine [cytosol]. Glycine betaine transport via diffusion (mitochondria to cytosol), no gene assigned.
- Glycerol 3-phosphate [cytosol] => Glycerol 3-phosphate [mitochondrion]. Glycerol 3 phosphate shuttle, no gene assigned.
- Glycerol [cytosol] <=> Glycerol [mitochondrion]. Glycerol transport, no gene assigned.
- Glycine [cytosol] <=> Glycine [mitochondrion]. Glycine passive transport to mitochondria, no gene assigned.
- Guanosine [cytosol] <=> Guanosine [mitochondrion]. Guanosine facilated transport in mitochondria, encoded by Slc29a1.
- Hydrogen peroxide [cytosol] <=> Hydrogen peroxide [mitochondrion]. Hydrogen peroxide transport via diffusion, mitochondria, no gene assigned.
- H2O [cytosol] <=> H2O [mitochondrion]. H2O transport  mitochondrial, encoded by Aqp8.
- Hydroxymethylglutaryl CoA C27H39N7O20P3S [cytosol] <=> Hydroxymethylglutaryl CoA C27H39N7O20P3S [mitochondrion]. Hydroxymethylglutaryl CoA reversible mitochondrial transport, no gene assigned.
- H+ [cytosol] => H+ [mitochondrion]. Uncoupling protein, encoded by (Slc25a14) or (Ucp3) or (Ucp3) or (Ucp2) or (Slc25a14) or (Ucp1) or (Slc25a27).
- L-Isoleucine [cytosol] <=> L-Isoleucine [mitochondrion]. ILEt5m, no gene assigned.
- Inosine [cytosol] <=> Inosine [mitochondrion]. Inosine facilated transport in mitochondria, encoded by Slc29a1.
- L-Lactate [cytosol] => L-Lactate [mitochondrion]. L__LACtcm, encoded by Aqp9. Closed in the default model.
- H+ [cytosol] + L-Lactate [cytosol] => H+ [mitochondrion] + L-Lactate [mitochondrion]. L__LACtm, encoded by Slc16a1. Closed in the default model.
- L-Leucine [cytosol] <=> L-Leucine [mitochondrion]. Leucine mitochondrial transport, no gene assigned.
- L-Lysine [cytosol] + H+ [mitochondrion] <=> H+ [cytosol] + L-Lysine [mitochondrion]. Lysine mitochondrial transport via ornithine carrier, encoded by (Slc25a2) or (Slc25a15).
- N-Acetyl-L-aspartate [mitochondrion] => N-Acetyl-L-aspartate [cytosol]. N-acetyl-L-aspartate transport (mitochondria to cytosol), no gene assigned.
- Superoxide anion [cytosol] <=> Superoxide anion [mitochondrion]. Superoxide anion transport via diffusion (mitochondria), no gene assigned.
- O2 [cytosol] <=> O2 [mitochondrion]. O2 transport  diffusion, no gene assigned.
- Octanoyl-CoA (n-C8:0CoA) [cytosol] => Octanoyl-CoA (n-C8:0CoA) [mitochondrion]. Octanoyl-CoA transport, diffusion, no gene assigned.
- H+ [cytosol] + Ornithine [mitochondrion] <=> Ornithine [cytosol] + H+ [mitochondrion]. Ornithine mitochondrial transport via proton antiport, encoded by (Slc25a2) or (Slc25a15).
- L-Citrulline [cytosol] + H+ [cytosol] + Ornithine [mitochondrion] <=> Ornithine [cytosol] + L-Citrulline [mitochondrion] + H+ [mitochondrion]. Ornithine mitochondrial transport exchange with citruline, encoded by (Slc25a15) or (Slc25a2).
- L-Citrulline [mitochondrion] <=> L-Citrulline [cytosol]. Citrulline transport via diffusion, mitochondria, encoded by (Slc25a2) or (Slc25a15).
- ATP C10H12N5O13P3 [cytosol] + H2O [cytosol] + Phosphatidylcholine (homo sapiens) [mitochondrion] => ADP C10H12N5O10P2 [cytosol] + H+ [cytosol] + Phosphatidylcholine (homo sapiens) [cytosol] + Phosphate [cytosol]. Phosphatidylcholine flippase, encoded by Atp10a.
- ATP C10H12N5O13P3 [cytosol] + H2O [cytosol] + Phosphatidylethanolamine (homo sapiens) [cytosol] => ADP C10H12N5O10P2 [cytosol] + H+ [cytosol] + Phosphate [cytosol] + Phosphatidylethanolamine (homo sapiens) [mitochondrion]. Phosphatidylethanolamine flippase, encoded by (Atp8a1) or (Atp10a).
- Phosphatidylethanolamine (homo sapiens) [cytosol] <=> Phosphatidylethanolamine (homo sapiens) [mitochondrion]. Phosphatidylethanolamine scramblase, no gene assigned.
- Protoheme C34H30FeN4O4 [mitochondrion] <=> Protoheme C34H30FeN4O4 [cytosol]. Protoheme transport (mitochondria), no gene assigned.
- H+ [cytosol] + Phosphate [cytosol] => H+ [mitochondrion] + Phosphate [mitochondrion]. Phosphate transporter  mitochondrial, encoded by (Slc25a3) or (Slc25a3) or (Slc25a3) or (Slc25a3). Closed in the default model.
- Propionate (n-C3:0) [cytosol] => Propionate (n-C3:0) [mitochondrion]. Propanoate transport, mitochondria, no gene assigned.
- Prgnlone c [cytosol] <=> Prgnlone c [mitochondrion]. Pregnenolone intracellular transport, no gene assigned.
- L-Proline [cytosol] <=> L-Proline [mitochondrion]. L proline transport  mitochondrial, no gene assigned.
- ATP C10H12N5O13P3 [cytosol] + H2O [cytosol] + Phosphatidylserine (homo sapiens) [cytosol] => ADP C10H12N5O10P2 [cytosol] + H+ [cytosol] + Phosphate [cytosol] + Phosphatidylserine (homo sapiens) [mitochondrion]. Phosphatidylserine flippase, encoded by (Atp8a1) or (Atp10a).
- Pyridoxamine 5'-phosphate [cytosol] <=> Pyridoxamine 5'-phosphate [mitochondrion]. Pyridoxamine 5'-phosphate transport via diffusion, mitochondrial, no gene assigned.
- Pyridoxal 5'-phosphate [cytosol] <=> Pyridoxal 5'-phosphate [mitochondrion]. Pyridoxal 5'-phosphate transport via diffusion, mitochondrial, no gene assigned.
- H+ [cytosol] + Pyruvate [cytosol] <=> H+ [mitochondrion] + Pyruvate [mitochondrion]. Pyruvate mitochondrial transport via proton symport, encoded by Slc16a1.
- Sarcosine C3H7NO2 [cytosol] => Sarcosine C3H7NO2 [mitochondrion]. Sarcosine transport (mitochondrial), no gene assigned.
- Succinate [cytosol] + Phosphate [mitochondrion] <=> Phosphate [cytosol] + Succinate [mitochondrion]. SUCCt2m, encoded by Slc25a10.
- Thiocyanate [mitochondrion] => Thiocyanate [cytosol]. Thiocyanate transport via diffusion (mitochondrial), no gene assigned.
- 5,6,7,8-Tetrahydrofolate [cytosol] <=> 5,6,7,8-Tetrahydrofolate [mitochondrion]. 5,6,7,8-Tetrahydrofolate transport, diffusion, mitochondrial, no gene assigned.
- Thiamin monophosphate [cytosol] + Hydroxide ion HO [mitochondrion] => Hydroxide ion HO [cytosol] + Thiamin monophosphate [mitochondrion]. Thiamine monophosphate transport, mitochondrial, no gene assigned.
- Thiamine diphosphate [cytosol] + 2 Hydroxide ion HO [mitochondrion] => 2 Hydroxide ion HO [cytosol] + Thiamine diphosphate [mitochondrion]. Thiamine diphosphate transport in via anion antiport, mitochondria, no gene assigned.
- H+ [cytosol] + Thiamin [cytosol] <=> H+ [mitochondrion] + Thiamin [mitochondrion]. Thiamine transport in via proton symport, mitochondrial, no gene assigned.
- Thymidine C10H14N2O5 [cytosol] <=> Thymidine C10H14N2O5 [mitochondrion]. Thymd transport, encoded by Slc29a1.
- Uridine [cytosol] <=> Uridine [mitochondrion]. Uridine facilated transport in mitochondria, encoded by Slc29a1.
- L-Valine [cytosol] <=> L-Valine [mitochondrion]. Valine reversible mitochondrial transport, no gene assigned.
- Vitamin D2; ergocalciferol [mitochondrion] <=> Vitamin D2; ergocalciferol [cytosol]. Vitamin D2 transport from mitochondria, no gene assigned.
- 27-Hydroxycholesterol [endoplasmic reticulum] <=> 27-Hydroxycholesterol [mitochondrion]. 27 hydroxy cholesterol transport, no gene assigned.
- 3alpha,7alpha-Dihydroxy-5beta-cholestane [cytosol] <=> 3alpha,7alpha-Dihydroxy-5beta-cholestane [mitochondrion]. Lipid, flip-flop intracellular transport, no gene assigned.
- 3alpha,7alpha,12alpha-Trihydroxy-5beta-cholestane [cytosol] <=> 3alpha,7alpha,12alpha-Trihydroxy-5beta-cholestane [mitochondrion]. Lipid, flip-flop intracellular transport, no gene assigned.
- 25-Hydroxyvitamin D2 [cytosol] => 25-Hydroxyvitamin D2 [mitochondrion]. 25HVITD2tin__m, no gene assigned.
- 25-Hydroxyvitamin D2 [mitochondrion] => 25-Hydroxyvitamin D2 [cytosol]. 25-hydroxyvitamin D2 transport from mitochondria, no gene assigned.
- 25-Hydroxyvitamin D3 [cytosol] => 25-Hydroxyvitamin D3 [mitochondrion]. 25HVITD3tin__m, no gene assigned.
- 25-Hydroxyvitamin D3 [mitochondrion] => 25-Hydroxyvitamin D3 [cytosol]. 25-hydroxyvitamin D3 transport from mitochondria, no gene assigned.
- DADP C10H12N5O9P2 [cytosol] + DCDP C9H12N3O10P2 [mitochondrion] => DCDP C9H12N3O10P2 [cytosol] + DADP C10H12N5O9P2 [mitochondrion]. DADP transport via dCDP antiport, encoded by Slc25a19.
- DUDP C9H11N2O11P2 [cytosol] + DADP C10H12N5O9P2 [mitochondrion] => DADP C10H12N5O9P2 [cytosol] + DUDP C9H11N2O11P2 [mitochondrion]. DUDP transport via dADP antiport, encoded by Slc25a19.
- DADP C10H12N5O9P2 [cytosol] + DGDP C10H12N5O10P2 [mitochondrion] => DGDP C10H12N5O10P2 [cytosol] + DADP C10H12N5O9P2 [mitochondrion]. DADP transport via dGDP antiport, encoded by Slc25a19.
- DTDP C10H13N2O11P2 [cytosol] + DADP C10H12N5O9P2 [mitochondrion] => DADP C10H12N5O9P2 [cytosol] + DTDP C10H13N2O11P2 [mitochondrion]. DTDP transport via dADP antiport, encoded by Slc25a19.
- DADP C10H12N5O9P2 [cytosol] + ADP C10H12N5O10P2 [mitochondrion] => ADP C10H12N5O10P2 [cytosol] + DADP C10H12N5O9P2 [mitochondrion]. DADP transport via ADP antiport, encoded by Slc25a19.
- DCDP C9H12N3O10P2 [cytosol] + DADP C10H12N5O9P2 [mitochondrion] => DADP C10H12N5O9P2 [cytosol] + DCDP C9H12N3O10P2 [mitochondrion]. DCDP transport via dADP antiport, encoded by Slc25a19.
- DADP C10H12N5O9P2 [cytosol] + ATP C10H12N5O13P3 [mitochondrion] => ATP C10H12N5O13P3 [cytosol] + DADP C10H12N5O9P2 [mitochondrion]. DADP transport via ATP antiport, encoded by Slc25a19.
- DGDP C10H12N5O10P2 [cytosol] + DADP C10H12N5O9P2 [mitochondrion] => DADP C10H12N5O9P2 [cytosol] + DGDP C10H12N5O10P2 [mitochondrion]. DGDP transport via dADP antiport, encoded by Slc25a19.
- DADP C10H12N5O9P2 [cytosol] + DUDP C9H11N2O11P2 [mitochondrion] => DUDP C9H11N2O11P2 [cytosol] + DADP C10H12N5O9P2 [mitochondrion]. DADP transport via dUDP antiport, encoded by Slc25a19.
- DUTP C9H11N2O14P3 [cytosol] + DADP C10H12N5O9P2 [mitochondrion] => DADP C10H12N5O9P2 [cytosol] + DUTP C9H11N2O14P3 [mitochondrion]. DUTP transport via dADP antiport, encoded by Slc25a19.
- DADP C10H12N5O9P2 [cytosol] + DTDP C10H13N2O11P2 [mitochondrion] => DTDP C10H13N2O11P2 [cytosol] + DADP C10H12N5O9P2 [mitochondrion]. DADP transport via dTDP antiport, encoded by Slc25a19.
- DTTP C10H13N2O14P3 [cytosol] + DADP C10H12N5O9P2 [mitochondrion] => DADP C10H12N5O9P2 [cytosol] + DTTP C10H13N2O14P3 [mitochondrion]. DTTP transport via dADP antiport, encoded by Slc25a19.
- DCTP C9H12N3O13P3 [cytosol] + DADP C10H12N5O9P2 [mitochondrion] => DADP C10H12N5O9P2 [cytosol] + DCTP C9H12N3O13P3 [mitochondrion]. DCTP transport via dADP antiport, encoded by Slc25a19.
- DGTP C10H12N5O13P3 [cytosol] + DADP C10H12N5O9P2 [mitochondrion] => DADP C10H12N5O9P2 [cytosol] + DGTP C10H12N5O13P3 [mitochondrion]. DGTP transport via dADP antiport, encoded by Slc25a19.
- DATP C10H12N5O12P3 [cytosol] + DADP C10H12N5O9P2 [mitochondrion] => DADP C10H12N5O9P2 [cytosol] + DATP C10H12N5O12P3 [mitochondrion]. Deoxynucleotide carrier (datp), mitochondrial, encoded by Slc25a19.
- DTDP C10H13N2O11P2 [cytosol] + ATP C10H12N5O13P3 [mitochondrion] => ATP C10H12N5O13P3 [cytosol] + DTDP C10H13N2O11P2 [mitochondrion]. DTDP transport via ATP antiport, encoded by Slc25a19.
- DUDP C9H11N2O11P2 [cytosol] + DTDP C10H13N2O11P2 [mitochondrion] => DTDP C10H13N2O11P2 [cytosol] + DUDP C9H11N2O11P2 [mitochondrion]. DUDP transport via dTDP antiport, encoded by Slc25a19.
- DTDP C10H13N2O11P2 [cytosol] + ADP C10H12N5O10P2 [mitochondrion] => ADP C10H12N5O10P2 [cytosol] + DTDP C10H13N2O11P2 [mitochondrion]. DTDP transport via ADP antiport, encoded by Slc25a19.
- DCDP C9H12N3O10P2 [cytosol] + DTDP C10H13N2O11P2 [mitochondrion] => DTDP C10H13N2O11P2 [cytosol] + DCDP C9H12N3O10P2 [mitochondrion]. DCDP transport via dTDP antiport, encoded by Slc25a19.
- DUDP C9H11N2O11P2 [cytosol] + DCDP C9H12N3O10P2 [mitochondrion] => DCDP C9H12N3O10P2 [cytosol] + DUDP C9H11N2O11P2 [mitochondrion]. DUDP transport via dCDP antiport, encoded by Slc25a19.
- DCDP C9H12N3O10P2 [cytosol] + DUDP C9H11N2O11P2 [mitochondrion] => DUDP C9H11N2O11P2 [cytosol] + DCDP C9H12N3O10P2 [mitochondrion]. DCDP transport via dUDP antiport, encoded by Slc25a19.
- DTDP C10H13N2O11P2 [cytosol] + DCDP C9H12N3O10P2 [mitochondrion] => DCDP C9H12N3O10P2 [cytosol] + DTDP C10H13N2O11P2 [mitochondrion]. DTDP transport via dCDP antiport, encoded by Slc25a19.
- DCDP C9H12N3O10P2 [cytosol] + DGDP C10H12N5O10P2 [mitochondrion] => DGDP C10H12N5O10P2 [cytosol] + DCDP C9H12N3O10P2 [mitochondrion]. DCDP transport via dGDP antiport, encoded by Slc25a19.
- DGDP C10H12N5O10P2 [cytosol] + DCDP C9H12N3O10P2 [mitochondrion] => DCDP C9H12N3O10P2 [cytosol] + DGDP C10H12N5O10P2 [mitochondrion]. DGDP transport via dCDP antiport, encoded by Slc25a19.
- DCDP C9H12N3O10P2 [cytosol] + ADP C10H12N5O10P2 [mitochondrion] => ADP C10H12N5O10P2 [cytosol] + DCDP C9H12N3O10P2 [mitochondrion]. DCDP transport via ADP antiport, encoded by Slc25a19.
- DATP C10H12N5O12P3 [cytosol] + DCDP C9H12N3O10P2 [mitochondrion] => DCDP C9H12N3O10P2 [cytosol] + DATP C10H12N5O12P3 [mitochondrion]. DATP transport via dCDP antiport, encoded by Slc25a19.
- DCDP C9H12N3O10P2 [cytosol] + ATP C10H12N5O13P3 [mitochondrion] => ATP C10H12N5O13P3 [cytosol] + DCDP C9H12N3O10P2 [mitochondrion]. DCDP transport via ATP antiport, encoded by Slc25a19.
- DUTP C9H11N2O14P3 [cytosol] + DCDP C9H12N3O10P2 [mitochondrion] => DCDP C9H12N3O10P2 [cytosol] + DUTP C9H11N2O14P3 [mitochondrion]. DUTP transport via dCDP antiport, encoded by Slc25a19.
- DTTP C10H13N2O14P3 [cytosol] + DCDP C9H12N3O10P2 [mitochondrion] => DCDP C9H12N3O10P2 [cytosol] + DTTP C10H13N2O14P3 [mitochondrion]. DTTP transport via dCDP antiport, encoded by Slc25a19.
- DCTP C9H12N3O13P3 [cytosol] + DCDP C9H12N3O10P2 [mitochondrion] => DCDP C9H12N3O10P2 [cytosol] + DCTP C9H12N3O13P3 [mitochondrion]. Deoxynucleotide carrier (dctp), mitochondrial, encoded by Slc25a19.
- DGTP C10H12N5O13P3 [cytosol] + DCDP C9H12N3O10P2 [mitochondrion] => DCDP C9H12N3O10P2 [cytosol] + DGTP C10H12N5O13P3 [mitochondrion]. DGTP transport via dCDP antiport, encoded by Slc25a19.
- DUDP C9H11N2O11P2 [cytosol] + DGDP C10H12N5O10P2 [mitochondrion] => DGDP C10H12N5O10P2 [cytosol] + DUDP C9H11N2O11P2 [mitochondrion]. DUDP transport via dGDP antiport, encoded by Slc25a19.
- DGDP C10H12N5O10P2 [cytosol] + ATP C10H12N5O13P3 [mitochondrion] => ATP C10H12N5O13P3 [cytosol] + DGDP C10H12N5O10P2 [mitochondrion]. DGDP transport via ATP antiport, encoded by Slc25a19.
- DTDP C10H13N2O11P2 [cytosol] + DGDP C10H12N5O10P2 [mitochondrion] => DGDP C10H12N5O10P2 [cytosol] + DTDP C10H13N2O11P2 [mitochondrion]. DTDP transport via dGTP antiport, encoded by Slc25a19.
- DGDP C10H12N5O10P2 [cytosol] + DUDP C9H11N2O11P2 [mitochondrion] => DUDP C9H11N2O11P2 [cytosol] + DGDP C10H12N5O10P2 [mitochondrion]. DGDP transport via dUDP antiport, encoded by Slc25a19.
- DUTP C9H11N2O14P3 [cytosol] + DGDP C10H12N5O10P2 [mitochondrion] => DGDP C10H12N5O10P2 [cytosol] + DUTP C9H11N2O14P3 [mitochondrion]. DUTP transport via dGDP antiport, encoded by Slc25a19.
- DGDP C10H12N5O10P2 [cytosol] + DTDP C10H13N2O11P2 [mitochondrion] => DTDP C10H13N2O11P2 [cytosol] + DGDP C10H12N5O10P2 [mitochondrion]. DGDP transport via dTDP antiport, encoded by Slc25a19.
- DTTP C10H13N2O14P3 [cytosol] + DGDP C10H12N5O10P2 [mitochondrion] => DGDP C10H12N5O10P2 [cytosol] + DTTP C10H13N2O14P3 [mitochondrion]. DTTP transport via dGDP antiport, encoded by Slc25a19.
- DCTP C9H12N3O13P3 [cytosol] + DGDP C10H12N5O10P2 [mitochondrion] => DGDP C10H12N5O10P2 [cytosol] + DCTP C9H12N3O13P3 [mitochondrion]. DCTP transport via dGDP antiport, encoded by Slc25a19.
- DGTP C10H12N5O13P3 [cytosol] + DGDP C10H12N5O10P2 [mitochondrion] => DGDP C10H12N5O10P2 [cytosol] + DGTP C10H12N5O13P3 [mitochondrion]. DGTP transport via dGDP antiport, encoded by Slc25a19.
- DATP C10H12N5O12P3 [cytosol] + DGDP C10H12N5O10P2 [mitochondrion] => DGDP C10H12N5O10P2 [cytosol] + DATP C10H12N5O12P3 [mitochondrion]. DATP transport via dGDP antiport, encoded by Slc25a19.
- DTDP C10H13N2O11P2 [cytosol] + DUDP C9H11N2O11P2 [mitochondrion] => DUDP C9H11N2O11P2 [cytosol] + DTDP C10H13N2O11P2 [mitochondrion]. DTDP transport via dUDP antiport, encoded by Slc25a19.
- DUTP C9H11N2O14P3 [cytosol] + DTDP C10H13N2O11P2 [mitochondrion] => DTDP C10H13N2O11P2 [cytosol] + DUTP C9H11N2O14P3 [mitochondrion]. DUTP transport via dTDP antiport, encoded by Slc25a19.
- DTTP C10H13N2O14P3 [cytosol] + DTDP C10H13N2O11P2 [mitochondrion] => DTDP C10H13N2O11P2 [cytosol] + DTTP C10H13N2O14P3 [mitochondrion]. Deoxynucleotide carrier (dttp), mitochondrial, encoded by Slc25a19.
- DATP C10H12N5O12P3 [cytosol] + DTDP C10H13N2O11P2 [mitochondrion] => DTDP C10H13N2O11P2 [cytosol] + DATP C10H12N5O12P3 [mitochondrion]. DATP transport via dTDP antiport, encoded by Slc25a19.
- DGTP C10H12N5O13P3 [cytosol] + DTDP C10H13N2O11P2 [mitochondrion] => DTDP C10H13N2O11P2 [cytosol] + DGTP C10H12N5O13P3 [mitochondrion]. DGTP transport via dTDP antiport, encoded by Slc25a19.
- DUDP C9H11N2O11P2 [cytosol] + ADP C10H12N5O10P2 [mitochondrion] => ADP C10H12N5O10P2 [cytosol] + DUDP C9H11N2O11P2 [mitochondrion]. DUDP transport via ADP antiport, encoded by Slc25a19.
- DUTP C9H11N2O14P3 [cytosol] + DUDP C9H11N2O11P2 [mitochondrion] => DUDP C9H11N2O11P2 [cytosol] + DUTP C9H11N2O14P3 [mitochondrion]. DUTP transport via dUDP antiport, encoded by Slc25a19.
- DUDP C9H11N2O11P2 [cytosol] + ATP C10H12N5O13P3 [mitochondrion] => ATP C10H12N5O13P3 [cytosol] + DUDP C9H11N2O11P2 [mitochondrion]. DUDP transport via ATP antiport, encoded by Slc25a19.
- DTTP C10H13N2O14P3 [cytosol] + DUDP C9H11N2O11P2 [mitochondrion] => DUDP C9H11N2O11P2 [cytosol] + DTTP C10H13N2O14P3 [mitochondrion]. DTTP transport via dUDP antiport, encoded by Slc25a19.
- DATP C10H12N5O12P3 [cytosol] + DUDP C9H11N2O11P2 [mitochondrion] => DUDP C9H11N2O11P2 [cytosol] + DATP C10H12N5O12P3 [mitochondrion]. DATP transport via dUDP antiport, encoded by Slc25a19.
- DCTP C9H12N3O13P3 [cytosol] + DUDP C9H11N2O11P2 [mitochondrion] => DUDP C9H11N2O11P2 [cytosol] + DCTP C9H12N3O13P3 [mitochondrion]. DCTP transport via dUDP antiport, encoded by Slc25a19.
- DGTP C10H12N5O13P3 [cytosol] + DUDP C9H11N2O11P2 [mitochondrion] => DUDP C9H11N2O11P2 [cytosol] + DGTP C10H12N5O13P3 [mitochondrion]. DGTP transport via dUDP antiport, encoded by Slc25a19.
- Calciol; (+)-Vitamin D3 [mitochondrion] => Calciol; (+)-Vitamin D3 [cytosol]. Vitamin D3 transport from mitochondria, no gene assigned.
- Calciol; (+)-Vitamin D3 [cytosol] => Calciol; (+)-Vitamin D3 [mitochondrion]. Vitamin D3 transport in mitochondria, no gene assigned.

Genes: Slc25a13, Slc25a12, Slc16a1, Slc25a20, Slc29a1, Slc25a11, Slc25a26, Slc25a2, Slc25a15, Slc25a4, Slc25a5, Gm5560, Mmaa, Stard3, Slc25a1, Slc25a16, Slc25a19, Slc25a10, Slc25a18, Slc25a22, Aqp8, Slc25a14, Ucp3, Ucp2, Ucp1, Slc25a27, Aqp9, Atp10a, Atp8a1, Slc25a3